Path2Models BMID000000142087: Naphthalene degradation
Organism: Bacillus thuringiensis serovar kurstaki str. HD73
2 reactions and 3 genes.
The model assigns no subsystems; reactions are grouped by the KEGG pathway of their KEGG reaction, so a group may be only a fragment of its pathway. Arrows are two-way because the pipeline did not curate directions.

1. 1-hydroxymethylnaphthalene:NAD+ oxidoreductase, EC 1.1.1.1
   H(+) + NADH(2-) + 1-naphthaldehyde <-> (1-naphthyl)methanol + NAD(+)  (intracellular)
   Genes: HD73_2507 or HD73_2858 or HD73_4679

2. (2-naphthyl)methanol:NAD+ oxidoreductase, EC 1.1.1.1, 1.1.1.90
   H(+) + NADH(2-) + 2-naphthaldehyde <-> (2-naphthyl)methanol + NAD(+)  (intracellular)
   Genes: HD73_2507 or HD73_2858 or HD73_4679